A KEGG organism pathway
Organism: Acinetobacter baumannii AbH12O-A2 (Prokaryotes > Bacteria > other Gammaproteobacteria > Acinetobacter) (part 2 of 2)
Projected from a reference pathway through KEGG orthologs, so not all of it need apply to this organism.

Further reactions
- Oxaloacetate <=> Phosphoenolpyruvate. ITP + Oxaloacetate <=> IDP + Phosphoenolpyruvate + CO2 (R00726, EC 4.1.1.32). Catalysed by phosphoenolpyruvate carboxykinase (GTP): LX00_14335.
- Sinapyl alcohol <=> Syringyl lignin (R03919, EC 1.11.1.21). Catalysed by catalase-peroxidase: LX00_02125.
- Dopamine <=> 3,4-Dihydroxyphenylacetaldehyde. Dopamine + H2O + Oxygen <=> 3,4-Dihydroxyphenylacetaldehyde + Ammonia + Hydrogen peroxide (R04300, EC 1.4.3.21). Catalysed by primary-amine oxidase: tynA (LX00_09950).
- L-Tyrosine <=> 3-(4-Hydroxyphenyl)pyruvate. L-Tyrosine + 2-Oxoglutarate <=> 3-(4-Hydroxyphenyl)pyruvate + L-Glutamate (R00734, EC 2.6.1.1, 2.6.1.57, 2.6.1.9). Catalysed by aspartate aminotransferase: LX00_13670; histidinol-phosphate aminotransferase: LX00_03135; aromatic-amino-acid transaminase: LX00_00565.
- Coniferyl alcohol <=> Guaiacyl lignin (R02596, EC 1.11.1.21). Catalysed by catalase-peroxidase: LX00_02125.
- 4-Coumaryl alcohol <=> p-Hydroxyphenyl lignin (R04007, EC 1.11.1.21). Catalysed by catalase-peroxidase: LX00_02125.
- Dimethylallyl diphosphate <=> tRNA containing 6-isopentenyladenosine. Dimethylallyl diphosphate + tRNA adenine <=> Diphosphate + tRNA containing 6-isopentenyladenosine (R01122, EC 2.5.1.75). Catalysed by tRNA dimethylallyltransferase: LX00_11445.
- Dimethylallyl diphosphate <=> 1-Hydroxy-2-methyl-2-butenyl 4-diphosphate. Dimethylallyl diphosphate + 2 Oxidized ferredoxin + H2O <=> 1-Hydroxy-2-methyl-2-butenyl 4-diphosphate + 2 Reduced ferredoxin + 2 H+ (R08210, EC 1.17.7.4). Catalysed by 4-hydroxy-3-methylbut-2-en-1-yl diphosphate reductase: ispH.
- Menaquinone <=> Menaquinol. Menaquinone + H+ + NADH <=> Menaquinol + NAD+ (R02964, EC 1.6.5.2). Catalysed by NAD(P)H dehydrogenase (quinone): LX00_15160; NAD(P)H dehydrogenase (quinone): LX00_03930, LX00_14610, LX00_16280.
- Isochorismate <=> (2S,3S)-2,3-Dihydro-2,3-dihydroxybenzoate. Isochorismate + H2O <=> (2S,3S)-2,3-Dihydro-2,3-dihydroxybenzoate + Pyruvate (R03037, EC 3.3.2.1). Catalysed by bifunctional isochorismate lyase / aryl carrier protein: LX00_08930, LX00_13115.
- (2S,3S)-2,3-Dihydro-2,3-dihydroxybenzoate <=> 2,3-Dihydroxybenzoate. (2S,3S)-2,3-Dihydro-2,3-dihydroxybenzoate + NAD+ <=> 2,3-Dihydroxybenzoate + NADH + H+ (R01505, EC 1.3.1.28). Catalysed by 2,3-dihydro-2,3-dihydroxybenzoate dehydrogenase: LX00_08925.
- 2,3-Dihydroxybenzoate <=> Enterochelin. 6 ATP + 3 2,3-Dihydroxybenzoate + 3 L-Serine <=> Enterochelin + 6 AMP + 6 Diphosphate (R07644, EC 6.3.2.14). Catalysed by bifunctional isochorismate lyase / aryl carrier protein: LX00_08930, LX00_13115; enterobactin synthetase component D / holo-[acyl-carrier protein] synthase: LX00_13085; 2,3-dihydroxybenzoate---[aryl-carrier protein] ligase: entE (LX00_13120).
- Phylloquinol <=> Phylloquinone. Phylloquinone + NADH + H+ <=> Phylloquinol + NAD+ (R03816, EC 1.6.5.2). Catalysed by NAD(P)H dehydrogenase (quinone): LX00_15160; NAD(P)H dehydrogenase (quinone): LX00_03930, LX00_14610, LX00_16280.
- Diacetyl <=> (S)-Acetoin. Diacetyl + NADH + H+ <=> (S)-Acetoin + NAD+ (R09078, EC 1.1.1.304). Catalysed by meso-butanediol dehydrogenase / (S,S)-butanediol dehydrogenase / diacetyl reductase: LX00_08650.
- L-Valine <=> 3-Methyl-2-oxobutanoic acid. L-Valine + Pyruvate <=> 3-Methyl-2-oxobutanoic acid + L-Alanine (R01215, EC 2.6.1.66). Catalysed by alanine-synthesizing transaminase: LX00_07455.
- L-Histidine <=> Histamine. L-Histidine <=> Histamine + CO2 (R01167, EC 4.1.1.22). Catalysed by histidine decarboxylase: LX00_13110.
- 2-Oxoglutarate <=> Succinyl-CoA. 2-Oxoglutarate + CoA + NAD+ <=> Succinyl-CoA + CO2 + NADH + H+ (R08549, EC 1.2.1.105). Catalysed by 2-oxoglutarate dehydrogenase E1 component: LX00_14525; dihydrolipoyl dehydrogenase: LX00_08645, LX00_14515, LX00_16000; 2-oxoglutarate dehydrogenase E2 component (dihydrolipoamide succinyltransferase): LX00_14520.
- L-Glutamate <=> 2-Oxoglutarate. 2 L-Glutamate + NADP+ <=> L-Glutamine + 2-Oxoglutarate + NADPH + H+ (R00114, EC 1.4.1.13). Catalysed by glutamate synthase (NADPH) large chain: gltB (LX00_17100); glutamate synthase (NADPH) small chain: LX00_17095.
- L-Glutamate <=> L-Glutamyl 5-phosphate. ATP + L-Glutamate <=> ADP + L-Glutamyl 5-phosphate (R00239, EC 2.7.2.11). Catalysed by glutamate 5-kinase: LX00_13615.
- L-Glutamate <=> N-Acetyl-L-glutamate. Acetyl-CoA + L-Glutamate <=> CoA + N-Acetyl-L-glutamate (R00259, EC 2.3.1.1). Catalysed by glutamate N-acetyltransferase / amino-acid N-acetyltransferase: argJ (LX00_03255); amino-acid N-acetyltransferase: LX00_00345.
- N-Acetyl-L-glutamate <=> N-Acetyl-L-glutamate 5-phosphate. ATP + N-Acetyl-L-glutamate <=> ADP + N-Acetyl-L-glutamate 5-phosphate (R02649, EC 2.7.2.8). Catalysed by acetylglutamate kinase: LX00_04430.
- L-Glutamate + L-Aspartate 4-semialdehyde <=> 2-Oxoglutarate + L-2,4-Diaminobutanoate (R06977, EC 2.6.1.76). Catalysed by diaminobutyrate-2-oxoglutarate transaminase: LX00_13395.
- Links L-2,4-Diaminobutanoate and 1,3-Diaminopropane. L-2,4-Diaminobutanoate <=> 1,3-Diaminopropane + CO2 (R07650, EC 4.1.1.86). Catalysed by L-2,4-diaminobutyrate decarboxylase: LX00_13390.
- Uroporphyrinogen I <=> Coproporphyrinogen I. Uroporphyrinogen I <=> Coproporphyrinogen I + 4 CO2 (R04972, EC 4.1.1.37). Catalysed by uroporphyrinogen decarboxylase: LX00_13070.
- Heme <=> Heme O. Heme + H2O + trans,trans-Farnesyl diphosphate <=> Heme O + Diphosphate (R07411, EC 2.5.1.141). Catalysed by heme o synthase: LX00_11725.
- 3-Phospho-D-glycerate <=> 3-Phospho-D-glyceroyl phosphate. ATP + 3-Phospho-D-glycerate <=> ADP + 3-Phospho-D-glyceroyl phosphate (R01512, EC 2.7.2.3). Catalysed by phosphoglycerate kinase: LX00_07895.
- 3-Phospho-D-glycerate <=> 3-Phosphonooxypyruvate. 3-Phospho-D-glycerate + NAD+ <=> 3-Phosphonooxypyruvate + NADH + H+ (R01513, EC 1.1.1.95). Catalysed by D-3-phosphoglycerate dehydrogenase / 2-oxoglutarate reductase: LX00_16930.
- L-Serine <=> Pyruvate. L-Serine <=> Pyruvate + Ammonia (R00220, EC 4.3.1.17, 4.3.1.19). Catalysed by L-serine dehydratase: LX00_06600; threonine dehydratase: LX00_10255, LX00_15260.
- L-Serine <=> O-Phospho-L-serine. O-Phospho-L-serine + H2O <=> L-Serine + Orthophosphate (R00582, EC 3.1.3.3). Catalysed by phosphoserine phosphatase: LX00_18295.
- O-Phospho-L-serine <=> 3-Phosphonooxypyruvate. O-Phospho-L-serine + 2-Oxoglutarate <=> 3-Phosphonooxypyruvate + L-Glutamate (R04173, EC 2.6.1.52). Catalysed by phosphoserine aminotransferase: LX00_14040.
- L-Cystathionine <=> L-Homocysteine. L-Cystathionine + H2O <=> L-Homocysteine + Ammonia + Pyruvate (R01286, EC 4.4.1.13). Catalysed by cysteine-S-conjugate beta-lyase: LX00_16560.
- L-Homocysteine <=> L-Methionine. 5-Methyltetrahydrofolate + L-Homocysteine <=> Tetrahydrofolate + L-Methionine (R00946, EC 2.1.1.13). Catalysed by 5-methyltetrahydrofolate--homocysteine methyltransferase: LX00_04885.
- 2-(2'-Methylthio)ethylmalic acid <=> 3-(2'-Methylthio)ethylmalic acid (R08620, EC 4.2.1.170). Catalysed by 3-isopropylmalate/(R)-2-methylmalate dehydratase large subunit: LX00_02165.
- 2-Oxo-5-methylthiopentanoic acid <=> Homomethionine. 2-Oxo-5-methylthiopentanoic acid + L-Amino acid <=> Homomethionine + 2-Oxo acid (R08622, EC 2.6.1.-). Catalysed by branched-chain amino acid aminotransferase: LX00_15845.
- L-Homocysteine <=> L-Methionine. 5-Methyltetrahydropteroyltri-L-glutamate + L-Homocysteine <=> Tetrahydropteroyltri-L-glutamate + L-Methionine (R04405, EC 2.1.1.14). Catalysed by 5-methyltetrahydropteroyltriglutamate--homocysteine methyltransferase: LX00_03370.
- D-Glycerate <=> 2-Phospho-D-glycerate. D-Glycerate + ATP <=> 2-Phospho-D-glycerate + ADP (R08572, EC 2.7.1.165). Catalysed by glycerate 2-kinase: LX00_14165.
- 2-Phospho-D-glycerate <=> Phosphoenolpyruvate. 2-Phospho-D-glycerate <=> Phosphoenolpyruvate + H2O (R00658, EC 4.2.1.11). Catalysed by enolase 1/2/3: eno (LX00_10155).
- 2-Phospho-D-glycerate <=> 3-Phospho-D-glycerate (R01518, EC 5.4.2.12). Catalysed by 2,3-bisphosphoglycerate-independent phosphoglycerate mutase: LX00_01255.
- Ammonia <=> L-Glutamine. L-Glutamine + H2O <=> L-Glutamate + Ammonia (R00256, EC 3.5.1.2, 3.5.1.38, 6.3.5.5). Catalysed by glutaminase: LX00_04835; carbamoyl-phosphate synthase large subunit: carB; carbamoyl-phosphate synthase small subunit: LX00_14435; glutamin-(asparagin-)ase: LX00_07445.
- L-Proline <=> (S)-1-Pyrroline-5-carboxylate. L-Proline + NAD+ <=> (S)-1-Pyrroline-5-carboxylate + NADH + H+ (R01248, EC 1.5.1.2). Catalysed by pyrroline-5-carboxylate reductase: LX00_03010, LX00_05995.
- L-Proline <=> (S)-1-Pyrroline-5-carboxylate. L-Proline + NADP+ <=> (S)-1-Pyrroline-5-carboxylate + NADPH + H+ (R01251, EC 1.5.1.2). Catalysed by pyrroline-5-carboxylate reductase: LX00_03010, LX00_05995.
- L-Proline <=> (S)-1-Pyrroline-5-carboxylate. L-Proline + Quinone <=> (S)-1-Pyrroline-5-carboxylate + Hydroquinone (R01253, EC 1.5.5.2). Catalysed by RHH-type transcriptional regulator, proline utilization regulon repressor / proline dehydrogenase / delta 1-pyrroline-5-carboxylate dehydrogenase: putA (LX00_07810).
- ATP + Glycerol <=> ADP + sn-Glycerol 3-phosphate (R00847, EC 2.7.1.30). Catalysed by glycerol kinase: glpK (LX00_14345).
- Links Triacylglycerol and 1,2-Diacyl-sn-glycerol. Triacylglycerol + H2O <=> 1,2-Diacyl-sn-glycerol + Fatty acid (R02250, EC 3.1.1.3). Catalysed by triacylglycerol lipase: LX00_16965.
- CDP-diacylglycerol <=> Phosphatidylserine. CDP-diacylglycerol + L-Serine <=> CMP + Phosphatidylserine (R01800, EC 2.7.8.8). Catalysed by CDP-diacylglycerol---serine O-phosphatidyltransferase: LX00_16205.
- Phosphatidylserine <=> Phosphatidylethanolamine. Phosphatidylserine <=> Phosphatidylethanolamine + CO2 (R02055, EC 4.1.1.65). Catalysed by phosphatidylserine decarboxylase: LX00_18265.
- Phosphatidate <=> CDP-diacylglycerol. CTP + Phosphatidate <=> Diphosphate + CDP-diacylglycerol (R01799, EC 2.7.7.41). Catalysed by phosphatidate cytidylyltransferase: LX00_10855.
- Phosphatidylcholine <=> 1,2-Diacyl-sn-glycerol. Phosphatidylcholine + H2O <=> 1,2-Diacyl-sn-glycerol + Choline phosphate (R01312, EC 3.1.4.3). Catalysed by phospholipase C: LX00_00410, LX00_11130.
- 1,2-Diacyl-sn-glycerol <=> Phosphatidate. ATP + 1,2-Diacyl-sn-glycerol <=> ADP + Phosphatidate (R02240, EC 2.7.1.107). Catalysed by diacylglycerol kinase (ATP): LX00_14305.
- Links Triacylglycerol and 1,2-Diacyl-sn-glycerol. Triacylglycerol + CoA <=> 1,2-Diacyl-sn-glycerol + Acyl-CoA (R02251, EC 2.3.1.20). Catalysed by wax synthase / diacylglycerol O-acyltransferase: LX00_15180.
- Phosphatidylcholine <=> (9Z,12Z,15Z)-Octadecatrienoic acid. Phosphatidylcholine + H2O <=> 1-Acyl-sn-glycero-3-phosphocholine + (9Z,12Z,15Z)-Octadecatrienoic acid (R07859, EC 3.1.1.4). Catalysed by phospholipase A1/A2: LX00_10270.
- Phosphatidylcholine <=> (9Z,12Z,15Z)-Octadecatrienoic acid. Phosphatidylcholine + H2O <=> 2-Acyl-sn-glycero-3-phosphocholine + (9Z,12Z,15Z)-Octadecatrienoic acid (R07860, EC 3.1.1.32). Catalysed by phospholipase A1/A2: LX00_10270.
- Phosphatidylethanolamine <=> 1,2-Diacyl-sn-glycerol. Phosphatidylethanolamine + H2O <=> 1,2-Diacyl-sn-glycerol + Ethanolamine phosphate (R02052, EC 3.1.4.3). Catalysed by phospholipase C: LX00_00410, LX00_11130.
- ADP <=> ATP. ATP + NDP <=> ADP + Nucleoside triphosphate (R00331, EC 2.7.4.6). Catalysed by nucleoside-diphosphate kinase: LX00_02580.
- L-Glutamate 5-semialdehyde <=> L-Glutamyl 5-phosphate. L-Glutamate 5-semialdehyde + Orthophosphate + NADP+ <=> L-Glutamyl 5-phosphate + NADPH + H+ (R03313, EC 1.2.1.41). Catalysed by glutamate-5-semialdehyde dehydrogenase: LX00_02540.
- N-Acetyl-L-glutamate 5-semialdehyde <=> N-Acetyl-L-glutamate 5-phosphate. N-Acetyl-L-glutamate 5-semialdehyde + Orthophosphate + NADP+ <=> N-Acetyl-L-glutamate 5-phosphate + NADPH + H+ (R03443, EC 1.2.1.38). Catalysed by N-acetyl-gamma-glutamyl-phosphate reductase: LX00_10235.
- N-Methylputrescine <=> 1-Methylpyrrolinium. N-Methylputrescine + Oxygen + H+ <=> 1-Methylpyrrolinium + Hydrogen peroxide + Ammonia (R04027, EC 1.4.3.21). Catalysed by primary-amine oxidase: tynA.
- sn-Glycerol 3-phosphate <=> Glycerone phosphate. sn-Glycerol 3-phosphate + NAD+ <=> Glycerone phosphate + NADH + H+ (R00842, EC 1.1.1.94). Catalysed by glycerol-3-phosphate dehydrogenase (NAD(P)+): LX00_12225.
- sn-Glycerol 3-phosphate <=> Glycerone phosphate. sn-Glycerol 3-phosphate + NADP+ <=> Glycerone phosphate + NADPH + H+ (R00844, EC 1.1.1.94). Catalysed by glycerol-3-phosphate dehydrogenase (NAD(P)+): LX00_12225.
- sn-Glycerol 3-phosphate <=> Glycerone phosphate. sn-Glycerol 3-phosphate + FAD <=> Glycerone phosphate + FADH2 (R00848, EC 1.1.5.3). Catalysed by glycerol-3-phosphate dehydrogenase: LX00_14340.
- sn-Glycerol 3-phosphate <=> 1-Acyl-sn-glycerol 3-phosphate. sn-Glycerol 3-phosphate + Acyl-CoA <=> 1-Acyl-sn-glycerol 3-phosphate + CoA (R00851, EC 2.3.1.15). Catalysed by glycerol-3-phosphate O-acyltransferase: LX00_16600.
- D-Ribulose 5-phosphate <=> D-Xylulose 5-phosphate (R01529, EC 5.1.3.1). Catalysed by ribulose-phosphate 3-epimerase: LX00_03215.
- 2-Polyprenyl-6-methoxyphenol <=> 2-Polyprenyl-6-methoxy-1,4-benzoquinone. 2-Polyprenyl-6-methoxyphenol + Oxygen <=> 2-Polyprenyl-6-methoxy-1,4-benzoquinone + H2O (R08773, EC 1.14.13.-). Catalysed by 2-octaprenyl-6-methoxyphenol hydroxylase: LX00_05265.
- 2-Polyprenyl-6-methoxy-1,4-benzoquinone <=> 2-Polyprenyl-3-methyl-6-methoxy-1,4-benzoquinone. 2-Polyprenyl-6-methoxy-1,4-benzoquinone + S-Adenosyl-L-methionine <=> 2-Polyprenyl-3-methyl-6-methoxy-1,4-benzoquinone + S-Adenosyl-L-homocysteine (R08774). Catalysed by demethylmenaquinone methyltransferase / 2-methoxy-6-polyprenyl-1,4-benzoquinol methylase: LX00_01850.
- 2-Polyprenyl-3-methyl-6-methoxy-1,4-benzoquinone <=> 2-Polyprenyl-3-methyl-5-hydroxy-6-methoxy-1,4-benzoquinone. 2-Polyprenyl-3-methyl-6-methoxy-1,4-benzoquinone + Reduced acceptor + Oxygen <=> 2-Polyprenyl-3-methyl-5-hydroxy-6-methoxy-1,4-benzoquinone + Acceptor + H2O (R08775, EC 1.14.13.-). Catalysed by 3-demethoxyubiquinol 3-hydroxylase: LX00_11545.
- D-Fructose 1,6-bisphosphate <=> Glycerone phosphate + D-Glyceraldehyde 3-phosphate (R01068, EC 4.1.2.13). Catalysed by fructose-bisphosphate aldolase, class II: LX00_07905.
- D-Glyceraldehyde 3-phosphate <=> Glycerone phosphate (R01015, EC 5.3.1.1). Catalysed by triosephosphate isomerase (TIM): LX00_01740.
- D-Glyceraldehyde 3-phosphate <=> 3-Phospho-D-glyceroyl phosphate. D-Glyceraldehyde 3-phosphate + Orthophosphate + NAD+ <=> 3-Phospho-D-glyceroyl phosphate + NADH + H+ (R01061, EC 1.2.1.12). Catalysed by glyceraldehyde 3-phosphate dehydrogenase (phosphorylating): LX00_05665, LX00_13635.
- D-Glyceraldehyde 3-phosphate + D-Fructose 6-phosphate <=> D-Erythrose 4-phosphate + D-Xylulose 5-phosphate. D-Fructose 6-phosphate + D-Glyceraldehyde 3-phosphate <=> D-Erythrose 4-phosphate + D-Xylulose 5-phosphate (R01067, EC 2.2.1.1). Catalysed by transketolase: LX00_04875, LX00_04880, LX00_07770.
- D-Glyceraldehyde 3-phosphate + Sedoheptulose 7-phosphate <=> D-Xylulose 5-phosphate + D-Ribose 5-phosphate. Sedoheptulose 7-phosphate + D-Glyceraldehyde 3-phosphate <=> D-Ribose 5-phosphate + D-Xylulose 5-phosphate (R01641, EC 2.2.1.1). Catalysed by transketolase: LX00_04875, LX00_04880, LX00_07770.
- D-Ribose 5-phosphate <=> 5-Phospho-alpha-D-ribose 1-diphosphate. ATP + D-Ribose 5-phosphate <=> AMP + 5-Phospho-alpha-D-ribose 1-diphosphate (R01049, EC 2.7.6.1). Catalysed by ribose-phosphate pyrophosphokinase: LX00_03870, LX00_09605.
- D-Ribose 5-phosphate <=> D-Ribulose 5-phosphate (R01056, EC 5.3.1.6). Catalysed by ribose 5-phosphate isomerase A: LX00_10250.
- D-Glyceraldehyde 3-phosphate + Sedoheptulose 7-phosphate <=> D-Erythrose 4-phosphate + D-Fructose 6-phosphate. Sedoheptulose 7-phosphate + D-Glyceraldehyde 3-phosphate <=> D-Erythrose 4-phosphate + D-Fructose 6-phosphate (R08575, EC 2.2.1.2). Catalysed by transaldolase: LX00_11185.
- D-Fructose 6-phosphate <=> D-Fructose 1,6-bisphosphate. D-Fructose 1,6-bisphosphate + H2O <=> D-Fructose 6-phosphate + Orthophosphate (R00762, EC 3.1.3.11). Catalysed by fructose-1,6-bisphosphatase I: LX00_13935.
- 2-Oxoadipate <=> Glutaryl-CoA. 2-Oxoadipate + CoA + NAD+ <=> Glutaryl-CoA + CO2 + NADH + H+ (R01933, EC 1.2.1.-). Catalysed by dihydrolipoyl dehydrogenase: LX00_08645, LX00_14515, LX00_16000; 2-oxoglutarate dehydrogenase E2 component (dihydrolipoamide succinyltransferase): LX00_14520.
- Glutaryl-CoA <=> Crotonoyl-CoA. Glutaryl-CoA + Electron-transferring flavoprotein <=> Crotonoyl-CoA + Reduced electron-transferring flavoprotein + CO2 (R02488, EC 1.3.8.6). Catalysed by glutaryl-CoA dehydrogenase: LX00_03300.
- Indole <=> L-Tryptophan. L-Serine + Indole <=> L-Tryptophan + H2O (R00674, EC 4.2.1.20). Catalysed by tryptophan synthase alpha chain: LX00_15660; tryptophan synthase beta chain: LX00_08595, LX00_15685.
- Shikimate <=> 3-Dehydroshikimate. Shikimate + PQQ <=> 3-Dehydroshikimate + PQQH2 (R02415, EC 1.1.5.8). Catalysed by quinate dehydrogenase (quinone): LX00_10075.
- Urea <=> Urea-1-carboxylate. ATP + Urea + HCO3- <=> ADP + Orthophosphate + Urea-1-carboxylate (R00774, EC 6.3.4.6). Catalysed by urea/guanidine carboxylase: LX00_06350.
- Urea-1-carboxylate <=> CO2. Urea-1-carboxylate + H2O <=> 2 CO2 + 2 Ammonia (R00005, EC 3.5.1.54). Catalysed by allophanate hydrolase: LX00_06375.
- Propanoyl-CoA <=> (S)-Methylmalonyl-CoA. ATP + Propanoyl-CoA + HCO3- <=> ADP + Orthophosphate + (S)-Methylmalonyl-CoA (R01859, EC 6.4.1.3). Catalysed by acetyl-CoA/propionyl-CoA/long-chain acyl-CoA carboxylase, biotin carboxylase, biotin carboxyl carrier protein: LX00_06305.
- Prephenate <=> 3-(4-Hydroxyphenyl)pyruvate. Prephenate + NAD+ <=> 3-(4-Hydroxyphenyl)pyruvate + CO2 + NADH + H+ (R01728, EC 1.3.1.12). Catalysed by cyclohexadieny/prephenate dehydrogenase / 3-phosphoshikimate 1-carboxyvinyltransferase: LX00_12305.
- Isocitrate <=> Oxalosuccinate. Isocitrate + NADP+ <=> Oxalosuccinate + NADPH + H+ (R01899, EC 1.1.1.42). Catalysed by isocitrate dehydrogenase: LX00_13515, LX00_13525.
- Oxalosuccinate <=> 2-Oxoglutarate. Oxalosuccinate <=> 2-Oxoglutarate + CO2 (R00268, EC 1.1.1.42). Catalysed by isocitrate dehydrogenase: LX00_13515, LX00_13525.
- (S)-Malate <=> Oxaloacetate. (S)-Malate + Quinone <=> Oxaloacetate + Hydroquinone (R00361, EC 1.1.5.4). Catalysed by malate dehydrogenase (quinone): LX00_04655.
- (S)-Malate <=> Fumarate. (S)-Malate <=> Fumarate + H2O (R01082, EC 4.2.1.2). Catalysed by fumarate hydratase, class I: LX00_02495; fumarate hydratase, class II: LX00_10935.
- D-Glucose 1-phosphate <=> alpha-D-Glucose 6-phosphate (R00959, EC 5.4.2.2). Catalysed by phosphomannomutase / phosphoglucomutase: LX00_04425.
- alpha-D-Glucose 6-phosphate <=> beta-D-Glucose 6-phosphate (R02739, EC 5.3.1.9). Catalysed by glucose-6-phosphate isomerase: LX00_00530.
- D-Glucono-1,5-lactone 6-phosphate <=> 6-Phospho-D-gluconate. D-Glucono-1,5-lactone 6-phosphate + H2O <=> 6-Phospho-D-gluconate (R02035, EC 3.1.1.31). Catalysed by 6-phosphogluconolactonase: LX00_11115.
- alpha-D-Glucose 6-phosphate <=> beta-D-Fructose 6-phosphate (R02740, EC 5.3.1.9). Catalysed by glucose-6-phosphate isomerase: LX00_00530.
- alpha-D-Glucose 6-phosphate <=> D-Fructose 6-phosphate (R13199, EC 5.3.1.9). Catalysed by glucose-6-phosphate isomerase: LX00_00530.
- D-Glucose 1-phosphate <=> D-Glucose 6-phosphate (R08639, EC 5.4.2.2). Catalysed by phosphomannomutase / phosphoglucomutase: LX00_04425.
- D-Gluconic acid <=> 6-Phospho-D-gluconate. ATP + D-Gluconic acid <=> ADP + 6-Phospho-D-gluconate (R01737, EC 2.7.1.12). Catalysed by gluconokinase: LX00_02530.
- D-Glucose <=> D-Glucono-1,5-lactone. D-Glucose + Ubiquinone <=> D-Glucono-1,5-lactone + Ubiquinol (R06620, EC 1.1.5.2). Catalysed by quinoprotein glucose dehydrogenase: LX00_10735, LX00_15560.
- D-Glucose 6-phosphate <=> D-Fructose 6-phosphate (R00771, EC 5.3.1.9). Catalysed by glucose-6-phosphate isomerase: LX00_00530.
- 1D-myo-Inositol 3-phosphate <=> myo-Inositol. 1D-myo-Inositol 3-phosphate + H2O <=> myo-Inositol + Orthophosphate (R01187, EC 3.1.3.25). Catalysed by myo-inositol-1(or 4)-monophosphatase: LX00_16680.
- L-Homoserine <=> O-Succinyl-L-homoserine. Succinyl-CoA + L-Homoserine <=> CoA + O-Succinyl-L-homoserine (R01777, EC 2.3.1.46). Catalysed by homoserine O-acetyltransferase/O-succinyltransferase: LX00_02450.
- Succinate <=> Succinyl-CoA. ATP + Succinate + CoA <=> ADP + Orthophosphate + Succinyl-CoA (R00405, EC 6.2.1.5). Catalysed by succinyl-CoA synthetase alpha subunit: LX00_14505; succinyl-CoA synthetase beta subunit: sucC (LX00_14510).
- Succinate <=> Fumarate. Quinone + Succinate <=> Hydroquinone + Fumarate (R02164, EC 1.3.5.1). Catalysed by succinate dehydrogenase flavoprotein subunit: LX00_14535; succinate dehydrogenase iron-sulfur subunit: sdhB (LX00_14530); succinate dehydrogenase cytochrome b subunit: LX00_14545; succinate dehydrogenase membrane anchor subunit: LX00_14540.
- Succinate <=> Succinyl-CoA. Succinyl-CoA + Acetate <=> Acetyl-CoA + Succinate (R10343, EC 2.8.3.18). Catalysed by succinyl-CoA:acetate CoA-transferase: LX00_17325.
- L-Threonine <=> 2-Oxobutanoate. L-Threonine <=> 2-Oxobutanoate + Ammonia (R00996, EC 4.3.1.19). Catalysed by threonine dehydratase: LX00_10255, LX00_15260.
- beta-Citronellol <=> (R)-(+)-Citronellal. beta-Citronellol + NAD+ <=> (R)-(+)-Citronellal + NADH + H+ (R10125, EC 1.1.1.-). Catalysed by citronellol/citronellal dehydrogenase: LX00_16145.
- Fe-coproporphyrin III <=> Coproporphyrin III. Fe-coproporphyrin III + 2 H+ <=> Coproporphyrin III + Fe2+ (R11329, EC 4.99.1.9). Catalysed by protoporphyrin/coproporphyrin ferrochelatase: LX00_01990.
- Aminofructose 6-phosphate <=> Iminoerythrose 4-phosphate. Aminofructose 6-phosphate + D-Ribose 5-phosphate <=> Iminoerythrose 4-phosphate + Sedoheptulose 7-phosphate (R06590, EC 2.2.1.1). Catalysed by transketolase: LX00_04875, LX00_04880, LX00_07770.
- Cadaverine <=> 5-Aminopentanal. Cadaverine + H2O + Oxygen <=> 5-Aminopentanal + Ammonia + Hydrogen peroxide (R06740, EC 1.4.3.21). Catalysed by primary-amine oxidase: tynA.
- AMP <=> ADP. ATP + AMP <=> 2 ADP (R00127, EC 2.7.4.3). Catalysed by adenylate kinase: LX00_05170.
- IMP <=> 1-(5'-Phosphoribosyl)-5-formamido-4-imidazolecarboxamide. IMP + H2O <=> 1-(5'-Phosphoribosyl)-5-formamido-4-imidazolecarboxamide (R01127, EC 3.5.4.10). Catalysed by phosphoribosylaminoimidazolecarboxamide formyltransferase / IMP cyclohydrolase: purH (LX00_11810).
- IMP <=> Xanthosine 5'-phosphate. IMP + NAD+ + H2O <=> Xanthosine 5'-phosphate + NADH + H+ (R01130, EC 1.1.1.205). Catalysed by IMP dehydrogenase: LX00_17950.
- Xanthosine 5'-phosphate <=> Xanthine. Xanthosine 5'-phosphate + Diphosphate <=> Xanthine + 5-Phospho-alpha-D-ribose 1-diphosphate (R02142, EC 2.4.2.22, 2.4.2.8). Catalysed by hypoxanthine phosphoribosyltransferase: LX00_00125; xanthine phosphoribosyltransferase: LX00_16275.
- Xanthosine 5'-phosphate <=> Xanthosine. Xanthosine 5'-phosphate + H2O <=> Xanthosine + Orthophosphate (R02719, EC 3.1.3.5). Catalysed by 5'-nucleotidase: LX00_08940; 5'/3'-nucleotidase: LX00_13290.
- Xanthosine <=> Xanthine. Xanthosine + Orthophosphate <=> Xanthine + alpha-D-Ribose 1-phosphate (R02297, EC 2.4.2.1). Catalysed by purine/pyrimidine-nucleoside phosphorylase: LX00_01705.
- L-Asparagine <=> L-Aspartate. L-Asparagine + H2O <=> L-Aspartate + Ammonia (R00485, EC 3.5.1.1, 3.5.1.38). Catalysed by L-asparaginase: LX00_02210; glutamin-(asparagin-)ase: LX00_07445.
- Sulfate <=> Adenylyl sulfate. ATP + Sulfate <=> Diphosphate + Adenylyl sulfate (R00529, EC 2.7.7.4). Catalysed by sulfate adenylyltransferase subunit 1: cysN (LX00_05055); sulfate adenylyltransferase subunit 2: LX00_05050.
- Ethanol <=> Acetaldehyde. Ethanol + NADP+ <=> Acetaldehyde + NADPH + H+ (R00746, EC 1.1.1.2). Catalysed by alcohol/geraniol dehydrogenase (NADP+): LX00_18530; alcohol dehydrogenase (NADP+): LX00_09640.
- Ethanol <=> Acetaldehyde. Ethanol + NAD+ <=> Acetaldehyde + NADH + H+ (R00754, EC 1.1.1.1). Catalysed by alcohol dehydrogenase: LX00_11120, LX00_14600; S-(hydroxymethyl)glutathione dehydrogenase / alcohol dehydrogenase: LX00_09040; alcohol dehydrogenase: LX00_11370.
- 5-Phosphoribosylamine <=> 5-Phospho-alpha-D-ribose 1-diphosphate. 5-Phosphoribosylamine + Diphosphate + L-Glutamate <=> L-Glutamine + 5-Phospho-alpha-D-ribose 1-diphosphate + H2O (R01072, EC 2.4.2.14). Catalysed by amidophosphoribosyltransferase: LX00_12195.
- L-Leucine <=> 4-Methyl-2-oxopentanoate. L-Leucine + 2-Oxoglutarate <=> 4-Methyl-2-oxopentanoate + L-Glutamate (R01090, EC 2.6.1.42). Catalysed by branched-chain amino acid aminotransferase: LX00_15845.
- Butanoyl-CoA <=> Crotonoyl-CoA. Butanoyl-CoA + FAD <=> FADH2 + Crotonoyl-CoA (R01175, EC 1.3.8.1, 1.3.8.7). Catalysed by butyryl-CoA dehydrogenase: LX00_00695; acyl-CoA dehydrogenase: LX00_08280, LX00_09850, LX00_10040, LX00_16160.
- alpha-D-Glucose <=> beta-D-Glucose (R01602, EC 5.1.3.3). Catalysed by aldose 1-epimerase: LX00_04850.
- Apo-[acyl-carrier protein] <=> Acyl-carrier protein. CoA + Apo-[acyl-carrier protein] <=> Adenosine 3',5'-bisphosphate + Acyl-carrier protein (R01625, EC 2.7.8.7). Catalysed by enterobactin synthetase component D / holo-[acyl-carrier protein] synthase: LX00_13085.
- (S)-3-Hydroxybutanoyl-CoA <=> Acetoacetyl-CoA. (S)-3-Hydroxybutanoyl-CoA + NAD+ <=> Acetoacetyl-CoA + NADH + H+ (R01975, EC 1.1.1.35). Catalysed by 3-hydroxyacyl-CoA dehydrogenase / enoyl-CoA hydratase / 3-hydroxybutyryl-CoA epimerase: LX00_15585; 3-hydroxyacyl-CoA dehydrogenase / enoyl-CoA hydratase / 3-hydroxybutyryl-CoA epimerase / enoyl-CoA isomerase: fadB (LX00_01615).
- N-Acetylornithine <=> N-Acetyl-L-glutamate 5-semialdehyde. N-Acetylornithine + 2-Oxoglutarate <=> N-Acetyl-L-glutamate 5-semialdehyde + L-Glutamate (R02283, EC 2.6.1.11). Catalysed by acetylornithine/N-succinyldiaminopimelate aminotransferase: LX00_10380.
- Long-chain alcohol <=> Wax ester. Long-chain acyl-CoA + Long-chain alcohol <=> CoA + Wax ester (R13459, EC 2.3.1.75). Catalysed by wax synthase / diacylglycerol O-acyltransferase: LX00_15180.
- (R,R)-Butane-2,3-diol <=> (R)-Acetoin. (R,R)-Butane-2,3-diol + NAD+ <=> (R)-Acetoin + NADH + H+ (R02946, EC 1.1.1.4). Catalysed by (R,R)-butanediol dehydrogenase / meso-butanediol dehydrogenase / diacetyl reductase: LX00_08655; meso-butanediol dehydrogenase / (S,S)-butanediol dehydrogenase / diacetyl reductase: LX00_08650.
- (S)-3-Hydroxybutanoyl-CoA <=> Crotonoyl-CoA. (S)-3-Hydroxybutanoyl-CoA <=> Crotonoyl-CoA + H2O (R03026, EC 4.2.1.17). Catalysed by enoyl-CoA hydratase: LX00_00700, LX00_06635, LX00_06890; 3-hydroxyacyl-CoA dehydrogenase / enoyl-CoA hydratase / 3-hydroxybutyryl-CoA epimerase: LX00_15585; 3-hydroxyacyl-CoA dehydrogenase / enoyl-CoA hydratase / 3-hydroxybutyryl-CoA epimerase / enoyl-CoA isomerase: fadB.
- (S)-2-Methylbutanoyl-CoA <=> 2-Methylbut-2-enoyl-CoA. (S)-2-Methylbutanoyl-CoA + Acceptor <=> 2-Methylbut-2-enoyl-CoA + Reduced acceptor (R03172, EC 1.3.8.1, 1.3.8.7). Catalysed by butyryl-CoA dehydrogenase: LX00_00695; acyl-CoA dehydrogenase: LX00_08280, LX00_09850, LX00_10040, LX00_16160.
- (S,S)-Butane-2,3-diol <=> (S)-Acetoin. (S,S)-Butane-2,3-diol + NAD+ <=> (S)-Acetoin + NADH + H+ (R03707, EC 1.1.1.76). Catalysed by meso-butanediol dehydrogenase / (S,S)-butanediol dehydrogenase / diacetyl reductase: LX00_08650.
- 5-Phosphoribosylamine <=> 5'-Phosphoribosylglycinamide. ATP + 5-Phosphoribosylamine + Glycine <=> ADP + Orthophosphate + 5'-Phosphoribosylglycinamide (R04144, EC 6.3.4.13). Catalysed by phosphoribosylamine---glycine ligase: LX00_11815.
- 5'-Phosphoribosylglycinamide <=> 5'-Phosphoribosyl-N-formylglycinamide. 10-Formyltetrahydrofolate + 5'-Phosphoribosylglycinamide <=> Tetrahydrofolate + 5'-Phosphoribosyl-N-formylglycinamide (R04325, EC 2.1.2.2). Catalysed by phosphoribosylglycinamide formyltransferase 1: LX00_13985.
- 5'-Phosphoribosyl-N-formylglycinamide <=> 2-(Formamido)-N1-(5'-phosphoribosyl)acetamidine. ATP + 5'-Phosphoribosyl-N-formylglycinamide + L-Glutamine + H2O <=> ADP + Orthophosphate + 2-(Formamido)-N1-(5'-phosphoribosyl)acetamidine + L-Glutamate (R04463, EC 6.3.5.3). Catalysed by phosphoribosylformylglycinamidine synthase: LX00_13875.
- 2-(Formamido)-N1-(5'-phosphoribosyl)acetamidine <=> Aminoimidazole ribotide. ATP + 2-(Formamido)-N1-(5'-phosphoribosyl)acetamidine <=> ADP + Orthophosphate + Aminoimidazole ribotide (R04208, EC 6.3.3.1). Catalysed by phosphoribosylformylglycinamidine cyclo-ligase: LX00_13980.
- Aminoimidazole ribotide <=> 5-Carboxyamino-1-(5-phospho-D-ribosyl)imidazole. ATP + Aminoimidazole ribotide + HCO3- <=> ADP + Orthophosphate + 5-Carboxyamino-1-(5-phospho-D-ribosyl)imidazole (R07404, EC 6.3.4.18). Catalysed by 5-(carboxyamino)imidazole ribonucleotide synthase: LX00_00185.
- 5-Carboxyamino-1-(5-phospho-D-ribosyl)imidazole <=> 1-(5-Phospho-D-ribosyl)-5-amino-4-imidazolecarboxylate (R07405, EC 5.4.99.18). Catalysed by 5-(carboxyamino)imidazole ribonucleotide mutase: LX00_00180.
- 1-(5-Phospho-D-ribosyl)-5-amino-4-imidazolecarboxylate <=> 1-(5'-Phosphoribosyl)-5-amino-4-(N-succinocarboxamide)-imidazole. ATP + 1-(5-Phospho-D-ribosyl)-5-amino-4-imidazolecarboxylate + L-Aspartate <=> ADP + Orthophosphate + 1-(5'-Phosphoribosyl)-5-amino-4-(N-succinocarboxamide)-imidazole (R04591, EC 6.3.2.6). Catalysed by phosphoribosylaminoimidazole-succinocarboxamide synthase: LX00_18465.
- 1-(5'-Phosphoribosyl)-5-amino-4-(N-succinocarboxamide)-imidazole <=> 1-(5'-Phosphoribosyl)-5-amino-4-imidazolecarboxamide. 1-(5'-Phosphoribosyl)-5-amino-4-(N-succinocarboxamide)-imidazole <=> Fumarate + 1-(5'-Phosphoribosyl)-5-amino-4-imidazolecarboxamide (R04559, EC 4.3.2.2). Catalysed by adenylosuccinate lyase: LX00_13330.
- 1-(5'-Phosphoribosyl)-5-amino-4-imidazolecarboxamide <=> 1-(5'-Phosphoribosyl)-5-formamido-4-imidazolecarboxamide. 10-Formyltetrahydrofolate + 1-(5'-Phosphoribosyl)-5-amino-4-imidazolecarboxamide <=> Tetrahydrofolate + 1-(5'-Phosphoribosyl)-5-formamido-4-imidazolecarboxamide (R04560, EC 2.1.2.3). Catalysed by phosphoribosylaminoimidazolecarboxamide formyltransferase / IMP cyclohydrolase: purH.
- 5'-Phosphoribosylglycinamide <=> 5'-Phosphoribosyl-N-formylglycinamide. Formate + ATP + 5'-Phosphoribosylglycinamide <=> ADP + Orthophosphate + 5'-Phosphoribosyl-N-formylglycinamide (R06974, EC 6.3.1.21). Catalysed by phosphoribosylglycinamide formyltransferase 2: LX00_07490.
- (2S,3S)-3-Hydroxy-2-methylbutanoyl-CoA <=> 2-Methylacetoacetyl-CoA. (2S,3S)-3-Hydroxy-2-methylbutanoyl-CoA + NAD+ <=> 2-Methylacetoacetyl-CoA + NADH + H+ (R04203, EC 1.1.1.35). Catalysed by 3-hydroxyacyl-CoA dehydrogenase / enoyl-CoA hydratase / 3-hydroxybutyryl-CoA epimerase: LX00_15585; 3-hydroxyacyl-CoA dehydrogenase / enoyl-CoA hydratase / 3-hydroxybutyryl-CoA epimerase / enoyl-CoA isomerase: fadB.
- (2S,3S)-3-Hydroxy-2-methylbutanoyl-CoA <=> 2-Methylbut-2-enoyl-CoA. (2S,3S)-3-Hydroxy-2-methylbutanoyl-CoA <=> 2-Methylbut-2-enoyl-CoA + H2O (R04204, EC 4.2.1.17). Catalysed by enoyl-CoA hydratase: LX00_00700, LX00_06635, LX00_06890; 3-hydroxyacyl-CoA dehydrogenase / enoyl-CoA hydratase / 3-hydroxybutyryl-CoA epimerase: LX00_15585; 3-hydroxyacyl-CoA dehydrogenase / enoyl-CoA hydratase / 3-hydroxybutyryl-CoA epimerase / enoyl-CoA isomerase: fadB.
- 2-Octaprenyl-6-methoxy-1,4-benzoquinone <=> 2-Octaprenyl-3-methyl-6-methoxy-1,4-benzoquinone. 2-Octaprenyl-6-methoxy-1,4-benzoquinone + S-Adenosyl-L-methionine <=> 2-Octaprenyl-3-methyl-6-methoxy-1,4-benzoquinone + S-Adenosyl-L-homocysteine (R04990). Catalysed by demethylmenaquinone methyltransferase / 2-methoxy-6-polyprenyl-1,4-benzoquinol methylase: LX00_01850.
- 2-Octaprenyl-3-methyl-5-hydroxy-6-methoxy-1,4-benzoquinone <=> Ubiquinone-8. 2-Octaprenyl-3-methyl-5-hydroxy-6-methoxy-1,4-benzoquinone + S-Adenosyl-L-methionine <=> Ubiquinone-8 + S-Adenosyl-L-homocysteine (R05614, EC 2.1.1.64). Catalysed by 2-polyprenyl-6-hydroxyphenyl methylase / 3-demethylubiquinone-9 3-methyltransferase: LX00_00370.
- meso-2,3-Butanediol <=> (S)-Acetoin. meso-2,3-Butanediol + NAD+ <=> (S)-Acetoin + NADH + H+ (R10504, EC 1.1.1.-). Catalysed by (R,R)-butanediol dehydrogenase / meso-butanediol dehydrogenase / diacetyl reductase: LX00_08655.
- meso-2,3-Butanediol <=> (R)-Acetoin. meso-2,3-Butanediol + NAD+ <=> (R)-Acetoin + NADH + H+ (R10505, EC 1.1.1.-). Catalysed by meso-butanediol dehydrogenase / (S,S)-butanediol dehydrogenase / diacetyl reductase: LX00_08650.
- Very-long-chain acyl-CoA <=> Very-long-chain alpha-carboxyacyl-CoA. ATP + Very-long-chain acyl-CoA + HCO3- <=> ADP + Orthophosphate + Very-long-chain alpha-carboxyacyl-CoA (R13256, EC 6.4.1.-). Catalysed by acetyl-CoA/propionyl-CoA/long-chain acyl-CoA carboxylase, biotin carboxylase, biotin carboxyl carrier protein: LX00_06305.
- UDP-glucose <=> D-Glucose 1-phosphate. UTP + D-Glucose 1-phosphate <=> Diphosphate + UDP-glucose (R00289, EC 2.7.7.9). Catalysed by UTP--glucose-1-phosphate uridylyltransferase: LX00_00520.
- UDP-glucose <=> alpha,alpha'-Trehalose 6-phosphate. UDP-glucose + alpha-D-Glucose 6-phosphate <=> UDP + alpha,alpha'-Trehalose 6-phosphate (R02737, EC 2.4.1.15). Catalysed by trehalose 6-phosphate synthase: LX00_03740.
- alpha,alpha'-Trehalose 6-phosphate <=> alpha,alpha-Trehalose. alpha,alpha'-Trehalose 6-phosphate + H2O <=> alpha,alpha-Trehalose + Orthophosphate (R02778, EC 3.1.3.12). Catalysed by trehalose 6-phosphate phosphatase: LX00_03745.
- Enzyme N6-(dihydrolipoyl)lysine + NAD+ <=> Enzyme N6-(lipoyl)lysine + NADH + H+ (R07618, EC 1.8.1.4). Catalysed by dihydrolipoyl dehydrogenase: LX00_08645, LX00_14515, LX00_16000.

The pathway described above: Biosynthesis of secondary metabolites - Acinetobacter baumannii AbH12O-A2
KEGG pathway abk01110

Modules complete in this genome
- Valine/isoleucine biosynthesis, pyruvate => valine / 2-oxobutanoate => isoleucine (M00019)
- Cysteine biosynthesis, serine => cysteine (M00021)
- Shikimate pathway, phosphoenolpyruvate + erythrose-4P => chorismate (M00022)
- Tryptophan biosynthesis, chorismate => tryptophan (M00023)
- Phenylalanine biosynthesis, chorismate => phenylpyruvate => phenylalanine (M00024)
- Tyrosine biosynthesis, chorismate => arogenate => tyrosine (M00040)
- Glyoxylate cycle (M00012)
- Threonine biosynthesis, aspartate => homoserine => threonine (M00018)
- Heme biosynthesis, plants and bacteria, glutamate => heme (M00121)
- Leucine biosynthesis, 2-oxoisovalerate => 2-oxoisocaproate (M00432)
- Siroheme biosynthesis, glutamyl-tRNA => siroheme (M00846)
